# Methane metabolism - Cupriavidus sp. EM10
KEGG pathway cupe00680
Organism: Cupriavidus sp. EM10 (Prokaryotes > Bacteria > Betaproteobacteria > Cupriavidus)
The steps and any description are KEGG's general ones. This genome's genes are matched to them by orthology.
Only part of this genome's gene assignments is listed here.
Class: Metabolism > Energy metabolism

Methane is metabolized principally by methanotrophs and methanogens in the global carbon cycle. Methanotrophs consume methane as the only source of carbon, while methanogens produce methane as a metabolic byproduct. Methylotrophs, which are microorganisms that can obtain energy for growth by oxidizing one-carbon compounds, such as methanol and methane, are situated between methanotrophs and methanogens. Methanogens can obtain energy for growth by converting a limited number of substrates to methane under anaerobic conditions. Three types of methanogenic pathways are known: CO2 to methane, methanol to methane, and acetate to methane. Methanogens use 2-mercaptoethanesulfonate (CoM; coenzyme M) as the terminal methyl carrier in methanogenesis and have four enzymes for CoM biosynthesis. Coenzyme B-Coenzyme M heterodisulfide reductase (Hdr), requiring for the final reaction steps of methanogenic pathway, is divided into two types: cytoplasmic HdrABC in most methanogens and membrane-bound HdrED in Methanosarcina species. In methanotrophs and methyltrophs methane is oxidized to form formaldehyde, which is at the diverging point for further oxidation to CO2 for energy source and assimilation for biosynthesis. There are three pathways that convert formaldehyde to C2 or C3 compounds: serine pathway, ribulose monophosphate pathway, and xylulose monophosphate pathway. The first two pathways are found in prokaryotes and the third is found in yeast. As a special case of methylotrophs, various amines can be used as carbon sources in trimethylamine metabolism.

## Serine biosynthesis, glycerate-3P => serine (module M00020, complete in this genome)
1. 3-Phospho-D-glycerate => 3-Phosphonooxypyruvate. 3-Phospho-D-glycerate + NAD+ <=> 3-Phosphonooxypyruvate + NADH + H+ (R01513, EC 1.1.1.95). Catalysed by D-3-phosphoglycerate dehydrogenase / 2-oxoglutarate reductase: KLP38_05935.
2. 3-Phosphonooxypyruvate => O-Phospho-L-serine. O-Phospho-L-serine + 2-Oxoglutarate <=> 3-Phosphonooxypyruvate + L-Glutamate (R04173, EC 2.6.1.52). Catalysed by phosphoserine aminotransferase: serC (KLP38_03510).
3. O-Phospho-L-serine => L-Serine. O-Phospho-L-serine + H2O <=> L-Serine + Orthophosphate (R00582, EC 3.1.3.3). Catalysed by phosphoserine phosphatase: serB (KLP38_06760).

## Further reactions
- L-Serine => Hydroxypyruvate. L-Serine + Glyoxylate <=> Hydroxypyruvate + Glycine (R00588, EC 2.6.1.45). Catalysed by alanine-glyoxylate transaminase / serine-glyoxylate transaminase / serine-pyruvate transaminase: KLP38_21965.
- D-Glycerate => 2-Phospho-D-glycerate. D-Glycerate + ATP <=> 2-Phospho-D-glycerate + ADP (R08572, EC 2.7.1.165). Catalysed by glycerate 2-kinase: KLP38_02085, KLP38_16285.
- 2-Phospho-D-glycerate <=> Phosphoenolpyruvate. 2-Phospho-D-glycerate <=> Phosphoenolpyruvate + H2O (R00658, EC 4.2.1.11). Catalysed by enolase 1/2/3: eno (KLP38_05065), eno (KLP38_28670).
- Acetyl phosphate <=> Acetyl-CoA. Acetyl-CoA + Orthophosphate <=> CoA + Acetyl phosphate (R00230, EC 2.3.1.8). Catalysed by phosphate acetyltransferase: KLP38_02865.
- Glycerone phosphate <=> D-Fructose 1,6-bisphosphate. D-Fructose 1,6-bisphosphate <=> Glycerone phosphate + D-Glyceraldehyde 3-phosphate (R01068, EC 4.1.2.13). Catalysed by fructose-bisphosphate aldolase, class II: fba (KLP38_02540).
- 2-Phospho-D-glycerate <=> 3-Phospho-D-glycerate (R01518, EC 5.4.2.11). Catalysed by 2,3-bisphosphoglycerate-dependent phosphoglycerate mutase: gpmA (KLP38_01355).
- Formate => CO2. Formate + NAD+ <=> H+ + CO2 + NADH (R00519, EC 1.17.1.9). Catalysed by formate dehydrogenase major subunit: fdhF (KLP38_02820); formate dehydrogenase iron-sulfur subunit: KLP38_02815.
- S-Formylglutathione => Formate. S-Formylglutathione + H2O <=> Formate + Glutathione (R00527, EC 3.1.2.12). Catalysed by S-formylglutathione hydrolase: fghA (KLP38_27735).

## Modules complete in this genome
- Serine biosynthesis, glycerate-3P => serine (M00020)
